One subsystem of 61645.240 (emmamglass/ProbioticsAndWomensHealth), a genome-scale metabolic model of Enterobacter asburiae: 10 reactions and 14 genes.
The model file names no subsystems; reactions are grouped by the subsystem or pathway that their identifiers have in BiGG, VMH, KEGG or MetaCyc, so a group may be only a fragment of its pathway.
Gene identifiers with a prefix, such as enx:NI40_019515, appear to be sequence matches in KEGG and can belong to other species.

- D-Mucic acid -> H2O + 5-Dehydro-4-deoxy-D-glucarate in the cytosol. D-galactarate hydro-lyase (EC 4.2.1.42), encoded by enx:NI40_019515.
- 5-Dehydro-4-deoxy-D-glucarate <-> Pyruvate + Tartronate semialdehyde in the cytosol. 5-Dehydro-4-deoxy-D-glucarate tartronate-semialdehyde-lyase (EC 4.1.2.20), encoded by echg:FY206_21580.
- Pyruvate + Tartronate semialdehyde <-> 2-Dehydro-3-deoxy-D-glucarate in the cytosol. rxn02346 (EC 4.1.2.20), encoded by echg:FY206_21580.
- D-Glucarate <-> H2O + 2-Dehydro-3-deoxy-D-glucarate in the cytosol. D-glucarate hydro-lyase (EC 4.2.1.40), encoded by enx:NI40_017735 or azl:AZL_a04700.
- D-Glucarate <-> H2O + 5-Dehydro-4-deoxy-D-glucarate in the cytosol. D-Glucarate hydro-lyase (EC 4.2.1.40), encoded by enx:NI40_017735 or azl:AZL_a04700.
- L-Ascorbate + Protein N-pros-phosphohistidine <-> L-Ascorbate 6-phosphate + Protein histidine in the cytosol. rxn07486 (EC 2.7.1.69), encoded by ern:BFV67_15405 or enx:NI40_015655 or ocn:CUC15_17000 or sda:GGS_0236 or ecle:ECNIH2_16080.
- H2O + L-Ascorbate 6-phosphate <-> 3-keto-L-gulonate-6-phosphate in the cytosol. L-ascorbate 6-phosphate lactonase (EC 3.1.1.-), encoded by mmai:sS8_1407 or aar:Acear_0951.
- L-Arabinono-1,4-lactone + H2O <-> L-Arabinonate + H+ in the cytosol. L-Arabinono-1,4-lactone lactonohydrolase (EC 3.1.1.15), encoded by lch:Lcho_3534.
- Glucurone + 2 H2O + NAD <-> D-Glucarate + NADH + 3 H+ in the cytosol. D-Glucuronolactone:NAD+ oxidoreductase (EC 1.2.1.3), encoded by enx:NI40_002755.
- L-Gulonolactone + H2O <-> Gulonate + H+ in the cytosol. L-Gulono-1,4-lactone lactonohydrolase (EC 3.1.1.17, 3.1.1.25), encoded by psl:Psta_4204.

Subsystem: Ascorbate and aldarate metabolism